Pathway: Galactose metabolism - Pseudomonas sp. CCOS 191
KEGG pathway psec00052
Organism: Pseudomonas sp. CCOS 191 (Prokaryotes > Bacteria > other Gammaproteobacteria > Pseudomonas)
The steps and any description are KEGG's general ones. This genome's genes are matched to them by orthology.
Class: Metabolism > Carbohydrate metabolism

Reactions:
* UDP-alpha-D-galactose <=> UDP-glucose. UDP-glucose <=> UDP-alpha-D-galactose (R00291, EC 5.1.3.2). Catalysed by UDP-glucose 4-epimerase: CCOS191_4823.
* alpha-D-Glucose <=> alpha-D-Glucose 6-phosphate. ATP + alpha-D-Glucose <=> ADP + alpha-D-Glucose 6-phosphate (R01786, EC 2.7.1.2). Catalysed by glucokinase: glk (CCOS191_1016).
* D-Glucose 1-phosphate <=> UDP-glucose. UTP + D-Glucose 1-phosphate <=> Diphosphate + UDP-glucose (R00289, EC 2.7.7.9). Catalysed by UTP--glucose-1-phosphate uridylyltransferase: galU (CCOS191_2072).
* D-Glucose 1-phosphate <=> alpha-D-Glucose 6-phosphate (R00959, EC 5.4.2.2). Catalysed by phosphoglucomutase: celB (CCOS191_3001); phosphomannomutase / phosphoglucomutase: algC (CCOS191_5182).
